Purine synthesis in Enterococcus faecalis RM4679
Subsystem of AGORA2 Enterococcus faecalis RM4679, a genome-scale metabolic model of Enterococcus faecalis RM4679, version 2.01. It holds 11 reactions and 13 genes.

reaction | equation | compartment | EC | gene rule | PMID
ADSL1r: adenylsuccinate lyase | N6-(1,2-Dicarboxyethyl)-AMP ⇌ AMP + Fumarate | cytosol | 4.3.2.2 | UCO_RS15225 | -
ADSL2r: adenylosuccinate lyase | (S)-2-[5-Amino-1-(5-phospho-D-ribosyl)imidazole-4-carboxamido]succinate ⇌ 5-Amino-1-(5-Phospho-D-ribosyl)imidazole-4-carboxamide + Fumarate | cytosol | 4.3.2.2 | UCO_RS15225 | -
AICART: Phosphoribosylaminoimidazolecarboxamide Formyltransferase | 10-Formyltetrahydrofolate + 5-Amino-1-(5-Phospho-D-ribosyl)imidazole-4-carboxamide ⇌ 5-Formamido-1-(5-phospho-D-ribosyl)imidazole-4-carboxamide + 5,6,7,8-Tetrahydrofolate | cytosol | 2.1.2.3 | 1158625.3.1859_12.peg | -
IMPC: IMP Cyclohydrolase | H2O + IMP ⇌ 5-Formamido-1-(5-phospho-D-ribosyl)imidazole-4-carboxamide | cytosol | 2.1.2.3, 3.5.4.10 | 1158625.3.1859_12.peg | -
GLUPRT: Glutamine Phosphoribosyldiphosphate Amidotransferase | L-glutamine + H2O + 5-Phospho-alpha-D-ribose 1-diphosphate → L-glutamate + Diphosphate + 5-Phospho-beta-D-ribosylamine | cytosol | 2.4.2.14 | 1158625.3.1862.peg | -
PRAGS: phosphoribosylglycinamide synthetase | ATP + Glycine + 5-Phospho-beta-D-ribosylamine → ADP + N1-(5-Phospho-D-ribosyl)glycinamide + H+ + phosphate | cytosol | 6.3.4.13 | 1158625.3.1858.peg | -
GARFTi: phosphoribosylglycinamide formyltransferase, irreversible | 10-Formyltetrahydrofolate + N1-(5-Phospho-D-ribosyl)glycinamide → N2-Formyl-N1-(5-phospho-D-ribosyl)glycinamide + H+ + 5,6,7,8-Tetrahydrofolate | cytosol | 2.1.2.2 | 1158625.3.1860_3.peg | -
PRFGS: Phosphoribosylformylglycinamidine Synthase | ATP + N2-Formyl-N1-(5-phospho-D-ribosyl)glycinamide + L-glutamine + H2O → ADP + 2-(Formamido)-N1-(5-phospho-D-ribosyl)acetamidine + L-glutamate + H+ + phosphate | cytosol | 6.3.5.3 | 1158625.3.1863_5.peg or 1158625.3.1864_6.peg or 1158625.3.1865_7.peg | -
PRAIS: phosphoribosylaminoimidazole synthase | ATP + 2-(Formamido)-N1-(5-phospho-D-ribosyl)acetamidine → ADP + 5-amino-1-(5-phospho-D-ribosyl)imidazole + 2 H+ + phosphate | cytosol | 6.3.3.1 | 1158625.3.1861_8.peg | -
AIRC4: Phosphoribosylaminoimidazole carboxylase | 5-amino-1-(5-phospho-D-ribosyl)imidazole + ATP + Bicarbonate → 5-amino-1-(5-phospho-D-ribosyl)imidazole-4-carboxylate + ADP + H+ + phosphate | cytosol | 4.1.1.21 | 1158625.3.1867_9.peg or 1158625.3.1868_22.peg or 1158625.3.2241_15.peg | -
PRASCSi: phosphoribosylaminoimidazolesuccinocarboxamide synthase | 5-amino-1-(5-phospho-D-ribosyl)imidazole-4-carboxylate + L-aspartate + ATP → (S)-2-[5-Amino-1-(5-phospho-D-ribosyl)imidazole-4-carboxamido]succinate + ADP + H+ + phosphate | cytosol | 6.3.2.6 | 1158625.3.1866_10.peg | -